A KEGG organism pathway
Organism: Rahnella aceris ZF458 (Prokaryotes > Bacteria > Enterobacteria > Rahnella)
Projected from a reference pathway through KEGG orthologs, so not all of it need apply to this organism.

Reaction sequence 1 (genes listed for only part of it):
Step 1: L-Methionine => S-Adenosyl-L-methionine. Orthophosphate + Diphosphate + S-Adenosyl-L-methionine <=> ATP + L-Methionine + H2O (R00177, EC 2.5.1.6). Catalysed by S-adenosylmethionine synthetase: metK (JHW33_11900).
Step 2: S-Adenosyl-L-methionine => S-Adenosylmethioninamine. S-Adenosyl-L-methionine + H+ <=> S-Adenosylmethioninamine + CO2 (R00178, EC 4.1.1.50). Catalysed by S-adenosylmethionine decarboxylase: speD (JHW33_12640).
Step 3: S-Adenosylmethioninamine => 5'-Methylthioadenosine. S-Adenosylmethioninamine + Putrescine <=> 5'-Methylthioadenosine + Spermidine (R01920, EC 2.5.1.16). Catalysed by spermidine synthase: speE (JHW33_12635).
Step 4: 5'-Methylthioadenosine => 5-Methylthio-D-ribose. 5'-Methylthioadenosine + H2O <=> Adenine + 5-Methylthio-D-ribose (R01401, EC 3.2.2.9). Catalysed by adenosylhomocysteine nucleosidase: mtnN (JHW33_12460).
Step 5: 5-Methylthio-D-ribose => S-Methyl-5-thio-D-ribose 1-phosphate. ATP + 5-Methylthio-D-ribose <=> ADP + S-Methyl-5-thio-D-ribose 1-phosphate (R04143, EC 2.7.1.100). Catalysed by 5-methylthioribose kinase: JHW33_21460.
Alternative to steps 4-5: 5'-Methylthioadenosine => S-Methyl-5-thio-D-ribose 1-phosphate. 5'-Methylthioadenosine + Orthophosphate <=> Adenine + S-Methyl-5-thio-D-ribose 1-phosphate (R01402, EC 2.4.2.28). Catalysed by purine-nucleoside/S-methyl-5'-thioadenosine phosphorylase / adenosine deaminase: pgeF (JHW33_20305).
Step 6: S-Methyl-5-thio-D-ribose 1-phosphate <=> S-Methyl-5-thio-D-ribulose 1-phosphate (R04420, EC 5.3.1.23). Catalysed by methylthioribose-1-phosphate isomerase: mtnA (JHW33_21455).
Step 7: S-Methyl-5-thio-D-ribulose 1-phosphate => 2,3-Diketo-5-methylthiopentyl-1-phosphate. S-Methyl-5-thio-D-ribulose 1-phosphate <=> 2,3-Diketo-5-methylthiopentyl-1-phosphate + H2O (R07392, EC 4.2.1.109). Catalysed by methylthioribulose-1-phosphate dehydratase: JHW33_21440.
Step 8: 2,3-Diketo-5-methylthiopentyl-1-phosphate => 2-Hydroxy-3-keto-5-methylthiopentenyl-1-phosphate. Reaction R07393. No gene is listed for this step.
Step 9: 2-Hydroxy-3-keto-5-methylthiopentenyl-1-phosphate => 1,2-Dihydroxy-5-(methylthio)pent-1-en-3-one. Reaction R07394. No gene is listed for this step.
Alternative to steps 8-9: 2,3-Diketo-5-methylthiopentyl-1-phosphate => 1,2-Dihydroxy-5-(methylthio)pent-1-en-3-one. 2,3-Diketo-5-methylthiopentyl-1-phosphate + H2O <=> 1,2-Dihydroxy-5-(methylthio)pent-1-en-3-one + Orthophosphate (R07395, EC 3.1.3.77). Catalysed by enolase-phosphatase E1: mtnC (JHW33_21445).
Step 10: 1,2-Dihydroxy-5-(methylthio)pent-1-en-3-one => 4-Methylthio-2-oxobutanoic acid. 1,2-Dihydroxy-5-(methylthio)pent-1-en-3-one + Oxygen <=> 4-Methylthio-2-oxobutanoic acid + Formate (R07364, EC 1.13.11.54). Catalysed by 1,2-dihydroxy-3-keto-5-methylthiopentene dioxygenase: JHW33_21450.
Step 11: 4-Methylthio-2-oxobutanoic acid => L-Methionine. 4-Methylthio-2-oxobutanoic acid + L-Glutamate <=> L-Methionine + 2-Oxoglutarate (R07396, EC 2.6.1.57). Catalysed by aromatic-amino-acid transaminase: JHW33_14735.

Reaction sequence 2 (genes listed for only part of it):
Step 1: L-Aspartate => 4-Phospho-L-aspartate. ATP + L-Aspartate <=> ADP + 4-Phospho-L-aspartate (R00480, EC 2.7.2.4). Catalysed by aspartate kinase: lysC (JHW33_14835); bifunctional aspartokinase / homoserine dehydrogenase 1: thrA (JHW33_13200); bifunctional aspartokinase / homoserine dehydrogenase 2: JHW33_15925.
Step 2: 4-Phospho-L-aspartate => L-Aspartate 4-semialdehyde. L-Aspartate 4-semialdehyde + Orthophosphate + NADP+ <=> 4-Phospho-L-aspartate + NADPH + H+ (R02291, EC 1.2.1.11). Catalysed by aspartate-semialdehyde dehydrogenase: asd (JHW33_17625).
Step 3: L-Aspartate 4-semialdehyde <=> L-Homoserine. L-Homoserine + NAD+ <=> L-Aspartate 4-semialdehyde + NADH + H+ (R01773, EC 1.1.1.3). Catalysed by bifunctional aspartokinase / homoserine dehydrogenase 1: thrA; bifunctional aspartokinase / homoserine dehydrogenase 2: JHW33_15925. Alternatively: L-Homoserine + NADP+ <=> L-Aspartate 4-semialdehyde + NADPH + H+ (R01775, EC 1.1.1.3). Catalysed by bifunctional aspartokinase / homoserine dehydrogenase 1: thrA; bifunctional aspartokinase / homoserine dehydrogenase 2: JHW33_15925.
Step 4: L-Homoserine <=> O-Succinyl-L-homoserine. Succinyl-CoA + L-Homoserine <=> CoA + O-Succinyl-L-homoserine (R01777, EC 2.3.1.46). Catalysed by homoserine O-succinyltransferase/O-acetyltransferase: metA (JHW33_14910).
Step 5: O-Succinyl-L-homoserine => L-Cystathionine. O-Succinyl-L-homoserine + L-Cysteine <=> L-Cystathionine + Succinate (R03260, EC 2.5.1.48). Catalysed by cystathionine gamma-synthase: metB (JHW33_15930).
Step 6: From the product of step 3: L-Homoserine => O-Phospho-L-homoserine. ATP + L-Homoserine <=> ADP + O-Phospho-L-homoserine (R01771, EC 2.7.1.39). Catalysed by homoserine kinase: thrB (JHW33_13195).
Step 7: O-Phospho-L-homoserine => L-Cystathionine. Reaction R13363. No gene is listed for this step.
Step 8: L-Cystathionine => L-Homocysteine. L-Cystathionine + H2O <=> L-Homocysteine + Ammonia + Pyruvate (R01286, EC 4.4.1.13). Catalysed by cysteine-S-conjugate beta-lyase: metC (JHW33_19835); cysteine-S-conjugate beta-lyase: JHW33_02740, JHW33_05895.
Step 9: L-Homocysteine => L-Methionine. 5-Methyltetrahydrofolate + L-Homocysteine <=> Tetrahydrofolate + L-Methionine (R00946, EC 2.1.1.13). Catalysed by 5-methyltetrahydrofolate--homocysteine methyltransferase: metH (JHW33_14885). Alternatively: 5-Methyltetrahydropteroyltri-L-glutamate + L-Homocysteine <=> Tetrahydropteroyltri-L-glutamate + L-Methionine (R04405, EC 2.1.1.14). Catalysed by 5-methyltetrahydropteroyltriglutamate--homocysteine methyltransferase: metE (JHW33_15280), JHW33_23630.

Reaction sequence 3:
Step 1: L-Serine <=> O-Acetyl-L-serine. L-Serine + Acetyl-CoA <=> O-Acetyl-L-serine + CoA (R00586, EC 2.3.1.30). Catalysed by serine O-acetyltransferase: cysE (JHW33_16055).
Step 2: O-Acetyl-L-serine + Hydrogen sulfide => L-Cysteine. O-Acetyl-L-serine + Hydrogen sulfide <=> L-Cysteine + Acetate (R00897, EC 2.5.1.47). Catalysed by cysteine synthase: JHW33_10925, cysK (JHW33_22245).

Reaction sequence 4 (genes listed for only part of it):
Step 1: L-Methionine => S-Adenosyl-L-methionine. Reaction R00177 (metK), as in step 1 of reaction sequence 1.
Step 2: S-Adenosyl-L-methionine => S-Adenosyl-L-homocysteine. Reaction R10404. No gene is listed for this step.
Step 3: S-Adenosyl-L-homocysteine => S-Ribosyl-L-homocysteine. S-Adenosyl-L-homocysteine + H2O <=> S-Ribosyl-L-homocysteine + Adenine (R00194, EC 3.2.2.9). Catalysed by adenosylhomocysteine nucleosidase: mtnN.
Step 4: S-Ribosyl-L-homocysteine => L-Homocysteine. S-Ribosyl-L-homocysteine <=> (S)-4,5-Dihydroxypentane-2,3-dione + L-Homocysteine (R01291, EC 4.4.1.21). Catalysed by S-ribosylhomocysteine lyase: luxS (JHW33_20115).
Step 5: L-Homocysteine => L-Cystathionine. Reaction R10305. No gene is listed for this step.
Step 6: L-Cystathionine <=> L-Cysteine. Reaction R01001. No gene is listed for this step.

Further reactions:
L-Methionine => Methanethiol. L-Methionine + H2O <=> Methanethiol + Ammonia + 2-Oxobutanoate (R00654, EC 4.4.1.11). Catalysed by methionine-gamma-lyase: JHW33_17670.
1,2-Dihydroxy-5-(methylthio)pent-1-en-3-one => 3-(Methylthio)propanoate. 1,2-Dihydroxy-5-(methylthio)pent-1-en-3-one + Oxygen <=> 3-(Methylthio)propanoate + Formate + CO (R07363, EC 1.13.11.53). Catalysed by 1,2-dihydroxy-3-keto-5-methylthiopentene dioxygenase: JHW33_21450.
L-Homoserine => O-Acetyl-L-homoserine. Acetyl-CoA + L-Homoserine <=> CoA + O-Acetyl-L-homoserine (R01776, EC 2.3.1.31). Catalysed by homoserine O-succinyltransferase/O-acetyltransferase: metA.
O-Acetyl-L-homoserine => L-Homocysteine. O-Acetyl-L-homoserine + Thiosulfate + Thioredoxin + H+ <=> L-Homocysteine + Sulfite + Thioredoxin disulfide + Acetate (R02026). Catalysed by cystathionine gamma-synthase: metB.
O-Acetyl-L-homoserine => L-Cystathionine. O-Acetyl-L-homoserine + L-Cysteine <=> L-Cystathionine + Acetate (R03217, EC 2.5.1.48). Catalysed by cystathionine gamma-synthase: metB.
O-Succinyl-L-homoserine => 2-Oxobutanoate. O-Succinyl-L-homoserine + H2O <=> 2-Oxobutanoate + Succinate + Ammonia (R00999, EC 2.5.1.48). Catalysed by cystathionine gamma-synthase: metB.
2-Oxobutanoate <=> (S)-2-Aminobutanoate. (S)-2-Aminobutanoate + 2-Oxoglutarate <=> 2-Oxobutanoate + L-Glutamate (R10991, EC 2.6.1.42). Catalysed by branched-chain amino acid aminotransferase: JHW33_15750.
(S)-2-Aminobutanoate => gamma-L-Glutamyl-L-2-aminobutyrate. ATP + L-Glutamate + (S)-2-Aminobutanoate <=> ADP + Orthophosphate + gamma-L-Glutamyl-L-2-aminobutyrate (R10993, EC 6.3.2.2). Catalysed by glutamate---cysteine ligase: gshA (JHW33_20110).
O-Succinyl-L-homoserine => L-Homocysteine. O-Succinyl-L-homoserine + Hydrogen sulfide <=> L-Homocysteine + Succinate (R01288, EC 2.5.1.48). Catalysed by cystathionine gamma-synthase: metB.
L-Cysteine <=> Pyruvate. L-Cysteine + H2O <=> Hydrogen sulfide + Pyruvate + Ammonia (R00782, EC 4.4.1.13, 4.4.1.28). Catalysed by cysteine-S-conjugate beta-lyase: metC; cysteine-S-conjugate beta-lyase: JHW33_02740, JHW33_05895; L-cysteine desulfidase: JHW33_10925.
3-Sulfino-L-alanine => 3-Sulfinylpyruvate. 3-Sulfino-L-alanine + 2-Oxoglutarate <=> 3-Sulfinylpyruvate + L-Glutamate (R02619, EC 2.6.1.1). Catalysed by aspartate aminotransferase: JHW33_02515, JHW33_07365; aspartate aminotransferase: JHW33_01885.
Mercaptopyruvate => 3-Mercaptolactate. 3-Mercaptolactate + NAD+ <=> Mercaptopyruvate + NADH + H+ (R03104, EC 1.1.1.27). Catalysed by L-lactate dehydrogenase: JHW33_10455.
Mercaptopyruvate => Pyruvate. Mercaptopyruvate + Thioredoxin <=> Hydrogen sulfide + Pyruvate + Thioredoxin disulfide (R03105, EC 2.8.1.2). Catalysed by thiosulfate/3-mercaptopyruvate sulfurtransferase: JHW33_05250, sseA (JHW33_11295).
L-Cysteine <=> Mercaptopyruvate. L-Cysteine + 2-Oxoglutarate <=> Mercaptopyruvate + Glutamate (R00896, EC 2.6.1.1). Catalysed by aspartate aminotransferase: JHW33_02515, JHW33_07365; aspartate aminotransferase: JHW33_01885.
L-Cysteate <=> 3-Sulfopyruvate. L-Cysteate + 2-Oxoglutarate <=> 3-Sulfopyruvate + L-Glutamate (R02433, EC 2.6.1.1). Catalysed by aspartate aminotransferase: JHW33_02515, JHW33_07365; aspartate aminotransferase: JHW33_01885.
L-Cysteate => HSO3- + Pyruvate. L-Cysteate + H2O <=> Pyruvate + HSO3- + Ammonia (R07634, EC 4.4.1.25). Catalysed by L-cysteate sulfo-lyase: JHW33_05260.
D-Cysteine => Pyruvate. D-Cysteine + H2O <=> Hydrogen sulfide + Ammonia + Pyruvate (R01874, EC 4.4.1.15). Catalysed by D-cysteine desulfhydrase: JHW33_04640.
L-Cystine => Thiocysteine. L-Cystine + H2O <=> Pyruvate + Ammonia + Thiocysteine (R02408, EC 4.4.1.13). Catalysed by cysteine-S-conjugate beta-lyase: metC; cysteine-S-conjugate beta-lyase: JHW33_02740, JHW33_05895.
L-Serine => Dehydroalanine. L-Serine <=> Dehydroalanine + H2O (R00590, EC 4.3.1.17). Catalysed by L-serine dehydratase: JHW33_08670, JHW33_13475.
O-Phospho-L-serine <=> 3-Phosphonooxypyruvate. O-Phospho-L-serine + 2-Oxoglutarate <=> 3-Phosphonooxypyruvate + L-Glutamate (R04173, EC 2.6.1.52). Catalysed by phosphoserine aminotransferase: serC (JHW33_01775), JHW33_10520.
3-Phosphonooxypyruvate <=> 3-Phospho-D-glycerate. 3-Phospho-D-glycerate + NAD+ <=> 3-Phosphonooxypyruvate + NADH + H+ (R01513, EC 1.1.1.95). Catalysed by D-3-phosphoglycerate dehydrogenase / 2-oxoglutarate reductase: serA (JHW33_11780).
O-Phospho-L-serine => L-Cysteine. O-Phospho-L-serine + Hydrogen sulfide <=> L-Cysteine + Orthophosphate (R07274, EC 2.5.1.47). Catalysed by cysteine synthase: JHW33_10925, cysK.
O-Acetyl-L-serine => S-Sulfo-L-cysteine. O-Acetyl-L-serine + Thiosulfate <=> S-Sulfo-L-cysteine + Acetate (R03132, EC 2.5.1.144). Catalysed by S-sulfo-L-cysteine synthase (O-acetyl-L-serine-dependent): cysM (JHW33_22215).
L-Methionine S-oxide => L-Methionine. L-Methionine + Thioredoxin disulfide + H2O <=> L-Methionine S-oxide + Thioredoxin (R02025, EC 1.8.4.14). Catalysed by L-methionine (R)-S-oxide reductase: JHW33_08220.
(2R)-3-Sulfolactate <=> 3-Sulfopyruvate. (2R)-3-Sulfolactate + NAD+ <=> 3-Sulfopyruvate + NADH + H+ (R07136, EC 1.1.1.37). Catalysed by malate dehydrogenase: mdh (JHW33_18970).
D-Cysteate + H2O <=> Pyruvate + HSO3- + Ammonia (R13759). Catalysed by L-cysteate sulfo-lyase: JHW33_05260.

The pathway described above: Cysteine and methionine metabolism - Rahnella aceris ZF458
KEGG pathway race00270
Class: Metabolism > Amino acid metabolism

Cysteine and methionine are sulfur-containing amino acids. Cysteine is synthesized from serine through different pathways in different organism groups. In bacteria and plants, cysteine is converted from serine (via acetylserine) by transfer of hydrogen sulfide. In animals, methionine-derived homocysteine is used as sulfur source and its condensation product with serine (cystathionine) is converted to cysteine. Cysteine is metabolized to pyruvate in multiple routes. Methionine is an essential amino acid, which animals cannot synthesize. In bacteria and plants, methionine is synthesized from aspartate. S-Adenosylmethionine (SAM), synthesized from methionine and ATP, is a methyl group donor in many important transfer reactions including DNA methylation for regulation of gene expression. SAM may also be used to regenerate methionine in the methionine salvage pathway.

Modules complete in this genome:
Cysteine biosynthesis, serine => cysteine (M00021)
Methionine salvage pathway (M00034)
Methionine biosynthesis, aspartate => homoserine => methionine (M00017)
